Glycerolipid metabolism in Anaerococcus prevotii DSM 20548
Subsystem of EMBL GEMs Anaerococcus prevotii DSM 20548, a genome-scale metabolic model of Anaerococcus prevotii DSM 20548. It holds 3 reactions and 3 genes.
The model file names no subsystems; reactions are grouped by the subsystem or pathway that their identifiers have in BiGG, VMH, KEGG or MetaCyc, so a group may be only a fragment of its pathway.

- D-Glyceraldehyde + H+ + NADPH → Glycerol + NADP+ in the cytosol. Alcohol dehydrogenase  glycerol  NADP (EC 1.1.1.72), encoded by WP_015777407.1.
- ATP + Dihydroxyacetone → ADP + Dihydroxyacetone phosphate + H+ in the cytosol. Dihydroxyacetone kinase (EC 2.7.1.29), encoded by WP_015778010.1.
- D-Glyceraldehyde + H2O + NAD+ → (R)-Glycerate + 2 H+ + NADH in the cytosol. D-Glyceraldehyde dehydrogenase (EC 1.2.1.3), encoded by WP_015777461.1.

Genes: WP_015777407.1, WP_015778010.1, WP_015777461.1